N-glycan degradation in Helicobacter pylori Hp P 8b
Subsystem of AGORA2 Helicobacter pylori Hp P 8b, a genome-scale metabolic model of Helicobacter pylori Hp P 8b, version 2.01. It holds 3 reactions and 3 genes.
Reactions are grouped by the subsystem they have in other AGORA2 strains.

1. CMP-N-acetylneuraminate:alpha-N-acetylneuraminyl-2,3-beta-D-galactoside alpha-2,8-N-acetylneuraminyltransferase
   CMP-N-acetyl-beta-neuraminate(2-) + alpha-N-acetylneuraminosyl-(2->3)-beta-D-galactosyl-(1->4)-beta-D-glucosylceramide(1-) ⇌ CMP + GD3 + H+  (cytoplasm)
   Genes: AYS22_RS04725

2. CMP-N-acetylneuraminate:alpha-N-acetylneuraminyl-2,3-beta-D-galactoside alpha-2,8-N-acetylneuraminyltransferase
   alpha-N-Acetylneuraminyl-2,3-beta-D-galactosyl-R + CMP-N-acetyl-beta-neuraminate(2-) ⇌ alpha-N-Acetylneuraminyl-2,8-alpha-N-acetylneuraminyl-2,3-beta-D- galactosyl-R + CMP + H+  (cytoplasm)
   Genes: AYS22_RS04725

3. UDP-alpha-D-galactose:D-galactosyl-(1->4)-beta-D-glucosyl-R 3-beta-galactosyltransferase
   D-Galactosyl-1,4-beta-D-glucosyl-R + UDP-D-galactose(2-) ⇌ D-Galactosyl-1,3-beta-D-galactosyl-1,4-beta-D-glucosyl-R + H+ + UDP  (cytoplasm)
   Genes: AYS22_RS04440 or WP_001142248.1

Genes: AYS22_RS04725, AYS22_RS04440, WP_001142248.1